AGORA2 Helicobacter pylori UM299: Drug metabolism
Organism: Helicobacter pylori UM299
4 reactions and 1 gene.
Reactions are grouped by the subsystem they have in other AGORA2 strains.

reaction | equation | compartment | EC | gene rule | PMID
CAP_NR: Chloramphenicol Microbiota nitroreduction | Chloramphenicol + H+ + NADPH <=> H2O + NADP+ + Nitrosochloramphenicol | cytoplasm | - | 1321938.4.391.peg | -
CCOuqpp: Cytochrome Cbb3 oxidase (Ubiquinol), periplasmatic | 4 H+ [cytoplasm] + 0.5 O2 [cytoplasm] + Ubiquinol-8 [cytoplasm] => H2O [cytoplasm] + 4 H+ [periplasm] + Ubiquinone-8 [cytoplasm] | several | - | - | -
CZP_NR: Clonazepam Microbiota nitroreduction | Clonazepam + 3 H+ + 3 NADPH <=> 7-Aminoclonazepam + 2 H2O + 3 NADP+ | cytoplasm | - | 1321938.4.391.peg | -
NZP_NR: Nitrazepam Microbiota nitroreduction | 3 H+ + 3 NADPH + Nitrazepam, Benzalin, Neozepam <=> 7-Amino Nitrozepam + 2 H2O + 3 NADP+ | cytoplasm | - | 1321938.4.391.peg | -